Path2Models BMID000000142266: Cyanoamino acid metabolism
Organism: Halothece sp. (strain PCC 7418)
11 reactions and 8 genes.
The model assigns no subsystems; reactions are grouped by the KEGG pathway of their KEGG reaction, so a group may be only a fragment of its pathway. Arrows are two-way because the pipeline did not curate directions.

reaction | equation | compartment | EC | gene rule | PMID
MNXR2619_i: 5,10-Methylenetetrahydrofolate:glycine hydroxymethyltransferase | (6R)-5,10-methylenetetrahydrofolate + H2O + glycine ⇌ L-serine + (6S)-5,6,7,8-tetrahydrofolate | intracellular | 2.1.2.1 | PCC7418_1525 or PCC7418_0371 | -
MNXR41383_i: (5-Glutamyl)-peptide:amino-acid 5-glutamyltransferase | H2O + gamma-Glutamyl-beta-cyanoalanine ⇌ H(+) + 3-cyano-L-alaninate + L-glutamate | intracellular | 2.3.2.2 | PCC7418_2276 | -
MNXR59575_i: gamma-Glutamyl-beta-aminopropiononitrile amidohydrolase | H2O + gamma-glutamyl-beta-aminopropiononitrile ⇌ β-aminopropionitrile + L-glutamate | intracellular | 2.3.2.2 | PCC7418_2276 | -
MNXR22682_i: RXN-5341.c | H2O + linamarin ⇌ beta-D-glucose + 2-hydroxy-2-methylpropanenitrile | intracellular | 3.2.1.21 | PCC7418_2004 | -
MNXR23958_i: RXN-9674.c | beta-D-glucose + (2R)-2-hydroxy-2-methylbutanenitrile ⇌ lotaustralin + H2O | intracellular | 3.2.1.21 | PCC7418_2004 | -
MNXR12066_i: RXN-9588.c | H2O + dhurrin ⇌ beta-D-glucose + (S)-4-hydroxymandelonitrile | intracellular | 3.2.1.-, 3.2.1.21 | PCC7418_2004 | -
MNXR8496_i: amygdalin beta-glucosidase | H2O + (R)-amygdalin ⇌ (R)-prunasin + D-glucopyranose | intracellular | 3.2.1.117, 3.2.1.21 | PCC7418_2004 | -
MNXR8497_i: (R)-Prunasin beta-D-glucohydrolase | H2O + (R)-prunasin ⇌ mandelonitrile + D-glucopyranose | intracellular | 3.2.1.118, 3.2.1.21 | PCC7418_2004 | -
MNXR2273_i: Formamide amidohydrolase | formamide + H2O ⇌ NH4(+) + formate | intracellular | 3.5.1.49 | PCC7418_1625 | -
MNXR842_i: L-Asparagine amidohydrolase | NH4(+) + L-aspartate(1-) ⇌ L-asparagine zwitterion + H2O | intracellular | 3.5.1.1, 3.5.1.38, 3.5.5.4 | PCC7418_1945 or PCC7418_0101 or PCC7418_0108 | -
MNXR844_i: L-aspartate:ammonia ligase (AMP-forming) | H(+) + diphosphate(3-) + AMP + L-asparagine zwitterion ⇌ NH4(+) + ATP + L-aspartate(1-) | intracellular | 6.3.1.1, 6.3.5.4 | PCC7418_0101 or PCC7418_0108 or PCC7418_1945 | -

Genes: PCC7418_1945, PCC7418_0101, PCC7418_0108, PCC7418_1525, PCC7418_0371, PCC7418_2276, PCC7418_2004, PCC7418_1625